One subsystem of mko_bigg_model (xinlia/BuildGEM), a genome-scale metabolic model of Methylomonas koyamae: 6 reactions.
The model file names no subsystems; reactions are grouped by the subsystem or pathway that their identifiers have in BiGG, VMH, KEGG or MetaCyc, so a group may be only a fragment of its pathway.

1. 3-Methoxytyramine:oxygen oxidoreductase (deaminating), EC 1.4.3.4
   3-Methoxytyramine + O2 + H2O → 3-Methoxy-4-hydroxyphenylacetaldehyde + Hydrogen peroxide + Ammonium  (cytosol)
   KEGG R04890; MetaNetX MNXR94931

2. 3-(4-Hydroxyphenyl)pyruvate keto-enol-isomerase, EC 5.3.2.1, 5.3.2.6
   3-(4-Hydroxyphenyl)pyruvate → 2-Hydroxy-3-(4-hydroxyphenyl)propenoate  (cytosol)
   KEGG R03342; MetaNetX MNXR137942

3. 4-(2-Aminoethyl)-1,2-benzenediol:oxygen oxidoreductase(deaminating)(flavin-containing), EC 1.4.3.21, 1.4.3.4, 1.4.9.2, 1.4.99.4
   Dopamine + H2O + O2 → 3,4-Dihydroxyphenylacetaldehyde + Hydrogen peroxide + Ammonium  (cytosol)
   Rhea 27946, 27947; KEGG R04300; MetaNetX MNXR94989

4. Tyramine:oxygen oxidoreductase(deaminating)(flavin-containing) (cytosol), EC 1.4.3.21, 1.4.3.22, 1.4.3.4, 1.4.9.2, 1.4.99.4
   Tyramine + H2O + O2 → 4-Hydroxyphenylacetaldehyde + Hydrogen peroxide + Ammonium  (cytosol)
   Rhea 30591, 30592; KEGG R02382; MetaNetX MNXR104996

5. 4-[(1R)-2-Amino-1-hydroxyethyl]-1,2-benzenediol:oxygen oxidoreductase(deaminating)(flavin-containing), EC 1.4.3.4
   Norepinephrine + H2O + O2 → 3,4-Dihydroxymandelaldehyde + Hydrogen peroxide + Ammonium  (cytosol)
   KEGG R02532; MetaNetX MNXR94988

6. 3,4-Dihydroxyphenylethyleneglycol NAD+ oxidoreductase, EC 1.1.1.1
   3,4-Dihydroxymandelaldehyde + H+ + NADH → 3,4-Dihydroxyphenylethyleneglycol + NAD+  (cytosol)
   Rhea 31147, 31148; KEGG R04880; MetaNetX MNXR94833

Subsystem: Tyrosine metabolism